# Cardiolipin Biosynthesis CL(20:4(5Z,8Z,11Z,14Z)/16:1(9Z)/18:1(9Z)/16:1(9Z)) (SMP0316407)

Organism: Mus musculus
Category: Metabolite Pathway / Metabolic

## Reactions among these elements
1. Dihydroxyacetone phosphate + NADH => Glycerol 3-phosphate + NAD; catalyst: Glycerol-3-phosphate dehydrogenase [NAD(+)], cytoplasmic (Gpd1)
2. Arachidonyl-CoA + Glycerol 3-phosphate => Coenzyme A + LysoPA(20:4(5Z,8Z,11Z,14Z)/0:0); catalyst: Glycerol-3-phosphate acyltransferase (Gpam)
3. LysoPA(20:4(5Z,8Z,11Z,14Z)/0:0) + Palmitoleyl-CoA => PA(20:4(5Z,8Z,11Z,14Z)/16:1(9Z)) + Coenzyme A; catalyst: 1-Acyl-sn-glycerol-3-phosphate acyltransferase epsilon (Agpat5)
4. Cytidine triphosphate + PA(20:4(5Z,8Z,11Z,14Z)/16:1(9Z)) => Pyrophosphate + CDP-DG(20:4(5Z,8Z,11Z,14Z)/16:1(9Z)); catalyst: Phosphatidate cytidylyltransferase 2 (Cds2)
5. CDP-DG(20:4(5Z,8Z,11Z,14Z)/16:1(9Z)) + Glycerol 3-phosphate => PGP(20:4(5Z,8Z,11Z,14Z)/16:1(9Z)) + Cytidine monophosphate; catalyst: CDP-diacylglycerol--glycerol-3-phosphate 3-phosphatidyltransferase, mitochondrial (Pgs1)

## Proteins
Glycerol-3-phosphate dehydrogenase [NAD(+)], cytoplasmic (Gpd1, P13707); Glycerol-3-phosphate dehydrogenase [NAD(+)], cytoplasmic (Gpd1, Q5DTS5); 1-Acyl-sn-glycerol-3-phosphate acyltransferase epsilon (Agpat5, Q9D1E8); 1-acyl-sn-glycerol-3-phosphate acyltransferase epsilon (Agpat5, Q8CGN6); Phosphatidate cytidylyltransferase 2 (Cds2, Q99L43); Phosphatidate cytidylyltransferase 2 (Cds2, Q6NSU1); CDP-diacylglycerol--glycerol-3-phosphate 3-phosphatidyltransferase, mitochondrial (Pgs1, Q8BHF7); CDP-diacylglycerol--glycerol-3-phosphate 3-phosphatidyltransferase, mitochondrial (Pgs1, Q8R4R7); Phosphatidylglycerophosphatase and protein-tyrosine phosphatase 1 (Ptpmt1, Q66GT5); Phosphatidylglycerophosphatase and protein-tyrosine phosphatase 1 (Ptpmt1, Q9D622); Glycerol-3-phosphate acyltransferase; Cardiolipin synthase

## Genes in the diagram
Gpam, Crls1

## Metabolites
Arachidonyl-CoA; CDP-DG(18:1(9Z)/16:1(9Z)); CDP-DG(20:4(5Z,8Z,11Z,14Z)/16:1(9Z)); Coenzyme A; Cytidine monophosphate; Cytidine triphosphate; Dihydroxyacetone phosphate; Glycerol 3-phosphate; Hydrogen Ion; LysoPA(20:4(5Z,8Z,11Z,14Z)/0:0); NAD; NADH; PA(20:4(5Z,8Z,11Z,14Z)/16:1(9Z)); Palmitoleyl-CoA; PG(16:0/16:0); PGP(20:4(5Z,8Z,11Z,14Z)/16:1(9Z)); Phosphate; Pyrophosphate; Water

## Summary
Cardiolipin (CL) is an important component of the inner mitochondrial membrane where it constitutes about 20% of the total lipid composition. It is essential for the optimal function of numerous enzymes that are involved in mitochondrial energy metabolism (Wikipedia). Cardiolipin biosynthesis occurs mainly in the mitochondria, but there also exists an alternative synthesis route for CDP-diacylglycerol that takes place in the endoplasmic reticulum. This second route may supplement this pathway. All membrane-localized enzymes are coloured dark green in the image. First, dihydroxyacetone phosphate (or glycerone phosphate) from glycolysis is used by the cytosolic enzyme glycerol-3-phosphate dehydrogenase [NAD(+)] to synthesize sn-glycerol 3-phosphate. Second, the mitochondrial outer membrane enzyme glycerol-3-phosphate acyltransferase esterifies an acyl-group to the sn-1 position of sn-glycerol 3-phosphate to form 1-acyl-sn-glycerol 3-phosphate (lysophosphatidic acid or LPA). Third, the enzyme 1-acyl-sn-glycerol-3-phosphate acyltransferase converts LPA into phosphatidic acid (PA or 1,2-diacyl-sn-glycerol 3-phosphate) by esterifying an acyl-group to the sn-2 position of the glycerol backbone. PA is then transferred to the inner mitochondrial membrane to continue cardiolipin synthesis. Fourth, magnesium-dependent phosphatidate cytidylyltransferase catalyzes the conversion of PA into CDP-diacylglycerol. Fifth, CDP-diacylglycerol--glycerol-3-phosphate 3-phosphatidyltransferase synthesizes phosphatidylglycerophosphate (PGP). Sixth, phosphatidylglycerophosphatase and protein-tyrosine phosphatase dephosphorylates PGP to form phosphatidylglycerol (PG). Last, cardiolipin synthase catalyzes the synthesis of cardiolipin by transferring a phosphatidyl group from a second CDP-diacylglycerol to PG. It requires a divalent metal cation cofactor.

## References
PMID 3027100, PMID 3755721, PMID 3015943, PMID 1721057, PMID 16682971, PMID 16141072